One subsystem of ec042 (PaulineGHG/aucomana), a genome-scale metabolic model of an organism or community that the file does not name: 3 reactions and 5 genes.

1. L-arabinose isomerase
   L-Arabinose <-> L-ribulose  (cytosol)
   Genes: EC042_0065

2. ribulokinase
   L-ribulose + ATP -> H+ + L-ribulose 5-phosphate + ADP  (cytosol)
   Genes: EC042_0066

3. L-ribulose-5-phosphate 4-epimerase
   L-ribulose 5-phosphate <-> D-xylulose 5-phosphate  (cytosol)
   Genes: (EC042_0064) or (EC042_3889) or (EC042_4680)

Genes: EC042_0065, EC042_0064, EC042_3889, EC042_4680, EC042_0066

Subsystem: L-arabinose degradation I